A KEGG organism pathway
Organism: Streptomyces anulatus (Prokaryotes > Bacteria > Actinomycetota > Streptomyces)
Derived from the reference map by orthology, which does not show that the pathway is active here.
Only part of this genome's gene assignments is listed here.

[Reaction sequence 1]
Step 1: Pyruvate => (S)-2-Acetolactate. (S)-2-Acetolactate + CO2 <=> 2 Pyruvate (R00226, EC 2.2.1.6). Catalysed by acetolactate synthase I/II/III large subunit: KZO11_11675, KZO11_27005; acetolactate synthase I/III small subunit: ilvN (KZO11_27010).
Step 2: (S)-2-Acetolactate <=> 3-Hydroxy-3-methyl-2-oxobutanoic acid (R05071, EC 1.1.1.86). Catalysed by ketol-acid reductoisomerase: ilvC (KZO11_27015).
Step 3: 3-Hydroxy-3-methyl-2-oxobutanoic acid => (R)-2,3-Dihydroxy-3-methylbutanoate. (R)-2,3-Dihydroxy-3-methylbutanoate + NADP+ <=> 3-Hydroxy-3-methyl-2-oxobutanoic acid + NADPH + H+ (R04440, EC 1.1.1.86). Catalysed by ketol-acid reductoisomerase: ilvC.
* Alternative to steps 2-3: (S)-2-Acetolactate => (R)-2,3-Dihydroxy-3-methylbutanoate. (R)-2,3-Dihydroxy-3-methylbutanoate + NADP+ <=> (S)-2-Acetolactate + NADPH + H+ (R04439, EC 1.1.1.86). Catalysed by ketol-acid reductoisomerase: ilvC.
Step 4: (R)-2,3-Dihydroxy-3-methylbutanoate => 3-Methyl-2-oxobutanoic acid. (R)-2,3-Dihydroxy-3-methylbutanoate <=> 3-Methyl-2-oxobutanoic acid + H2O (R04441, EC 4.2.1.9). Catalysed by dihydroxy-acid dehydratase: ilvD (KZO11_15250).
Step 5: 3-Methyl-2-oxobutanoic acid <=> L-Valine. L-Valine + 2-Oxoglutarate <=> 3-Methyl-2-oxobutanoic acid + L-Glutamate (R01214, EC 2.6.1.42). Catalysed by branched-chain amino acid aminotransferase: KZO11_05070, KZO11_27080.
Step 6: New starting compound: 2-Oxobutanoate => (S)-2-Aceto-2-hydroxybutanoate. Pyruvate + 2-Oxobutanoate <=> (S)-2-Aceto-2-hydroxybutanoate + CO2 (R08648, EC 2.2.1.6). Catalysed by acetolactate synthase I/II/III large subunit: KZO11_11675, KZO11_27005; acetolactate synthase I/III small subunit: ilvN.
Step 7: (S)-2-Aceto-2-hydroxybutanoate <=> (R)-3-Hydroxy-3-methyl-2-oxopentanoate (R05069, EC 1.1.1.86). Catalysed by ketol-acid reductoisomerase: ilvC.
Step 8: (R)-3-Hydroxy-3-methyl-2-oxopentanoate => (R)-2,3-Dihydroxy-3-methylpentanoate. (R)-2,3-Dihydroxy-3-methylpentanoate + NADP+ <=> (R)-3-Hydroxy-3-methyl-2-oxopentanoate + NADPH + H+ (R05068, EC 1.1.1.86). Catalysed by ketol-acid reductoisomerase: ilvC.
Step 9: (R)-2,3-Dihydroxy-3-methylpentanoate => (S)-3-Methyl-2-oxopentanoic acid. (R)-2,3-Dihydroxy-3-methylpentanoate <=> (S)-3-Methyl-2-oxopentanoic acid + H2O (R05070, EC 4.2.1.9). Catalysed by dihydroxy-acid dehydratase: ilvD.
Step 10: (S)-3-Methyl-2-oxopentanoic acid <=> L-Isoleucine. L-Isoleucine + 2-Oxoglutarate <=> (S)-3-Methyl-2-oxopentanoic acid + L-Glutamate (R02199, EC 2.6.1.42). Catalysed by branched-chain amino acid aminotransferase: KZO11_05070, KZO11_27080.

[Reaction sequence 2]
Step 1: L-Aspartate => 4-Phospho-L-aspartate. ATP + L-Aspartate <=> ADP + 4-Phospho-L-aspartate (R00480, EC 2.7.2.4). Catalysed by aspartate kinase: KZO11_09800, KZO11_14625, KZO11_19885.
Step 2: 4-Phospho-L-aspartate => L-Aspartate 4-semialdehyde. L-Aspartate 4-semialdehyde + Orthophosphate + NADP+ <=> 4-Phospho-L-aspartate + NADPH + H+ (R02291, EC 1.2.1.11). Catalysed by aspartate-semialdehyde dehydrogenase: KZO11_11145, KZO11_19890.
Step 3: L-Aspartate 4-semialdehyde => (2S,4S)-4-Hydroxy-2,3,4,5-tetrahydrodipicolinate. L-Aspartate 4-semialdehyde + Pyruvate <=> (2S,4S)-4-Hydroxy-2,3,4,5-tetrahydrodipicolinate + H2O (R10147, EC 4.3.3.7). Catalysed by 4-hydroxy-tetrahydrodipicolinate synthase: KZO11_02840, KZO11_02885, KZO11_07005, dapA (KZO11_28210), KZO11_37515.
Step 4: (2S,4S)-4-Hydroxy-2,3,4,5-tetrahydrodipicolinate => 2,3,4,5-Tetrahydrodipicolinate. 2,3,4,5-Tetrahydrodipicolinate + NAD+ + H2O <=> (2S,4S)-4-Hydroxy-2,3,4,5-tetrahydrodipicolinate + NADH + H+ (R04198, EC 1.17.1.8). Catalysed by 4-hydroxy-tetrahydrodipicolinate reductase: dapB (KZO11_28185). Alternatively: 2,3,4,5-Tetrahydrodipicolinate + NADP+ + H2O <=> (2S,4S)-4-Hydroxy-2,3,4,5-tetrahydrodipicolinate + NADPH + H+ (R04199, EC 1.17.1.8). Catalysed by 4-hydroxy-tetrahydrodipicolinate reductase: dapB.
Step 5: 2,3,4,5-Tetrahydrodipicolinate => N-Succinyl-2-L-amino-6-oxoheptanedioate. Succinyl-CoA + 2,3,4,5-Tetrahydrodipicolinate + H2O <=> CoA + N-Succinyl-2-L-amino-6-oxoheptanedioate (R04365, EC 2.3.1.117). Catalysed by 2,3,4,5-tetrahydropyridine-2,6-dicarboxylate N-succinyltransferase: dapD (KZO11_07010).
Step 6: N-Succinyl-2-L-amino-6-oxoheptanedioate => N-Succinyl-LL-2,6-diaminoheptanedioate. N-Succinyl-LL-2,6-diaminoheptanedioate + 2-Oxoglutarate <=> N-Succinyl-2-L-amino-6-oxoheptanedioate + L-Glutamate (R04475, EC 2.6.1.17). Catalysed by acetylornithine/N-succinyldiaminopimelate aminotransferase: KZO11_05235; N-succinyldiaminopimelate aminotransferase: KZO11_19195.
Step 7: N-Succinyl-LL-2,6-diaminoheptanedioate => LL-2,6-Diaminoheptanedioate. N-Succinyl-LL-2,6-diaminoheptanedioate + H2O <=> Succinate + LL-2,6-Diaminoheptanedioate (R02734, EC 3.5.1.18). Catalysed by succinyl-diaminopimelate desuccinylase: dapE (KZO11_24970).
Step 8: LL-2,6-Diaminoheptanedioate <=> meso-2,6-Diaminoheptanedioate (R02735, EC 5.1.1.7). Catalysed by diaminopimelate epimerase: dapF (KZO11_28435).
Step 9: meso-2,6-Diaminoheptanedioate => L-Lysine. meso-2,6-Diaminoheptanedioate <=> L-Lysine + CO2 (R00451, EC 4.1.1.20). Catalysed by diaminopimelate decarboxylase: lysA (KZO11_23430), lysA (KZO11_26105), KZO11_34645, KZO11_35650.

[Reaction sequence 3 (genes listed for only part of it)]
Step 1: L-Aspartate => 4-Phospho-L-aspartate. Reaction R00480 (KZO11_09800, KZO11_14625, KZO11_19885), as in step 1 of reaction sequence 2.
Step 2: 4-Phospho-L-aspartate => L-Aspartate 4-semialdehyde. Reaction R02291 (KZO11_11145, KZO11_19890), as in step 2 of reaction sequence 2.
Step 3: L-Aspartate 4-semialdehyde => L-Homoserine. L-Homoserine + NAD+ <=> L-Aspartate 4-semialdehyde + NADH + H+ (R01773, EC 1.1.1.3). Catalysed by homoserine dehydrogenase: KZO11_26110. Alternatively: L-Homoserine + NADP+ <=> L-Aspartate 4-semialdehyde + NADPH + H+ (R01775, EC 1.1.1.3). Catalysed by homoserine dehydrogenase: KZO11_26110.
Step 4: L-Homoserine => O-Succinyl-L-homoserine. Succinyl-CoA + L-Homoserine <=> CoA + O-Succinyl-L-homoserine (R01777, EC 2.3.1.46). Catalysed by homoserine O-acetyltransferase/O-succinyltransferase: KZO11_01590.
Step 5: O-Succinyl-L-homoserine => L-Cystathionine. O-Succinyl-L-homoserine + L-Cysteine <=> L-Cystathionine + Succinate (R03260, EC 2.5.1.48). Catalysed by cystathionine gamma-synthase: KZO11_23890.
Step 6: From the product of step 3: L-Homoserine => O-Phospho-L-homoserine. ATP + L-Homoserine <=> ADP + O-Phospho-L-homoserine (R01771, EC 2.7.1.39). Catalysed by homoserine kinase: thrB (KZO11_26120).
Step 7: O-Phospho-L-homoserine => L-Cystathionine. Reaction R13363.
Step 8: L-Cystathionine => L-Homocysteine. L-Cystathionine + H2O <=> L-Homocysteine + Ammonia + Pyruvate (R01286, EC 4.4.1.13). Catalysed by cysteine-S-conjugate beta-lyase: KZO11_19235.
Step 9: L-Homocysteine => L-Methionine. 5-Methyltetrahydrofolate + L-Homocysteine <=> Tetrahydrofolate + L-Methionine (R00946, EC 2.1.1.13). Catalysed by 5-methyltetrahydrofolate--homocysteine methyltransferase: metH (KZO11_05700). Alternatively: 5-Methyltetrahydropteroyltri-L-glutamate + L-Homocysteine <=> Tetrahydropteroyltri-L-glutamate + L-Methionine (R04405, EC 2.1.1.14). Catalysed by 5-methyltetrahydropteroyltriglutamate--homocysteine methyltransferase: metE (KZO11_31330).

[Reaction sequence 4]
Step 1: 5-Phospho-alpha-D-ribose 1-diphosphate => 1-(5-Phospho-D-ribosyl)-ATP. 1-(5-Phospho-D-ribosyl)-ATP + Diphosphate <=> ATP + 5-Phospho-alpha-D-ribose 1-diphosphate (R01071, EC 2.4.2.17). Catalysed by ATP phosphoribosyltransferase: hisG (KZO11_04600).
Step 2: 1-(5-Phospho-D-ribosyl)-ATP => Phosphoribosyl-AMP. 1-(5-Phospho-D-ribosyl)-ATP + H2O <=> Phosphoribosyl-AMP + Diphosphate (R04035, EC 3.6.1.31). Catalysed by phosphoribosyl-ATP pyrophosphohydrolase: KZO11_04605.
Step 3: Phosphoribosyl-AMP => 5-(5-Phospho-D-ribosylaminoformimino)-1-(5-phosphoribosyl)-imidazole-4-carboxamide. Phosphoribosyl-AMP + H2O <=> 5-(5-Phospho-D-ribosylaminoformimino)-1-(5-phosphoribosyl)-imidazole-4-carboxamide (R04037, EC 3.5.4.19). Catalysed by phosphoribosyl-AMP cyclohydrolase: hisI (KZO11_07755).
Step 4: 5-(5-Phospho-D-ribosylaminoformimino)-1-(5-phosphoribosyl)-imidazole-4-carboxamide <=> N-(5'-Phospho-D-1'-ribulosylformimino)-5-amino-1-(5''-phospho-D-ribosyl)-4-imidazolecarboxamide (R04640, EC 5.3.1.16). Catalysed by phosphoribosyl isomerase A: priA (KZO11_07800).
Step 5: N-(5'-Phospho-D-1'-ribulosylformimino)-5-amino-1-(5''-phospho-D-ribosyl)-4-imidazolecarboxamide => D-erythro-1-(Imidazol-4-yl)glycerol 3-phosphate. N-(5'-Phospho-D-1'-ribulosylformimino)-5-amino-1-(5''-phospho-D-ribosyl)-4-imidazolecarboxamide + L-Glutamine <=> D-erythro-1-(Imidazol-4-yl)glycerol 3-phosphate + 1-(5'-Phosphoribosyl)-5-amino-4-imidazolecarboxamide + L-Glutamate (R04558, EC 4.3.2.10). Catalysed by imidazole glycerol-phosphate synthase subunit HisF: hisF (KZO11_07790); imidazole glycerol-phosphate synthase subunit HisH: hisH (KZO11_07805).
Step 6: D-erythro-1-(Imidazol-4-yl)glycerol 3-phosphate => 3-(Imidazol-4-yl)-2-oxopropyl phosphate. D-erythro-1-(Imidazol-4-yl)glycerol 3-phosphate <=> 3-(Imidazol-4-yl)-2-oxopropyl phosphate + H2O (R03457, EC 4.2.1.19). Catalysed by imidazoleglycerol-phosphate dehydratase: hisB (KZO11_07815).
Step 7: 3-(Imidazol-4-yl)-2-oxopropyl phosphate => L-Histidinol phosphate. L-Histidinol phosphate + 2-Oxoglutarate <=> 3-(Imidazol-4-yl)-2-oxopropyl phosphate + L-Glutamate (R03243, EC 2.6.1.9). Catalysed by histidinol-phosphate aminotransferase: cobC (KZO11_06835), KZO11_07820, hisC (KZO11_17840).
Step 8: L-Histidinol phosphate => L-Histidinol. L-Histidinol phosphate + H2O <=> L-Histidinol + Orthophosphate (R03013, EC 3.1.3.15). Catalysed by histidinol-phosphatase (PHP family): KZO11_35610; histidinol-phosphatase: hisN (KZO11_25365).
Step 9: L-Histidinol => L-Histidinal. L-Histidinol + NAD+ <=> L-Histidinal + NADH + H+ (R03012, EC 1.1.1.23). Catalysed by histidinol dehydrogenase: hisD (KZO11_07825).
Step 10: L-Histidinal => L-Histidine. L-Histidinal + H2O + NAD+ <=> L-Histidine + NADH + H+ (R01163, EC 1.1.1.23). Catalysed by histidinol dehydrogenase: hisD.

[Reaction sequence 5]
Step 1: Glycerone phosphate <=> D-Glyceraldehyde 3-phosphate. D-Glyceraldehyde 3-phosphate <=> Glycerone phosphate (R01015, EC 5.3.1.1). Catalysed by triosephosphate isomerase (TIM): tpiA (KZO11_07180).
Step 2: D-Glyceraldehyde 3-phosphate <=> 3-Phospho-D-glyceroyl phosphate. D-Glyceraldehyde 3-phosphate + Orthophosphate + NAD+ <=> 3-Phospho-D-glyceroyl phosphate + NADH + H+ (R01061, EC 1.2.1.12). Catalysed by glyceraldehyde 3-phosphate dehydrogenase (phosphorylating): gap (KZO11_07190), KZO11_33015.
Step 3: 3-Phospho-D-glyceroyl phosphate <=> 3-Phospho-D-glycerate. ATP + 3-Phospho-D-glycerate <=> ADP + 3-Phospho-D-glyceroyl phosphate (R01512, EC 2.7.2.3). Catalysed by phosphoglycerate kinase: KZO11_07185.
Step 4: 3-Phospho-D-glycerate <=> 2-Phospho-D-glycerate. 2-Phospho-D-glycerate <=> 3-Phospho-D-glycerate (R01518, EC 5.4.2.11). Catalysed by 2,3-bisphosphoglycerate-dependent phosphoglycerate mutase: KZO11_15925; 2,3-bisphosphoglycerate-dependent phosphoglycerate mutase: KZO11_12520.
Step 5: 2-Phospho-D-glycerate <=> Phosphoenolpyruvate. 2-Phospho-D-glycerate <=> Phosphoenolpyruvate + H2O (R00658, EC 4.2.1.11). Catalysed by enolase 1/2/3: eno (KZO11_01110), eno (KZO11_13715).
Step 6: Phosphoenolpyruvate => Pyruvate. ATP + Pyruvate <=> ADP + Phosphoenolpyruvate (R00200, EC 2.7.1.40). Catalysed by pyruvate kinase: pyk (KZO11_07475), pyk (KZO11_26455).

[Reaction sequence 6]
Step 1: L-Glutamate => N-Acetyl-L-glutamate. Acetyl-CoA + L-Glutamate <=> CoA + N-Acetyl-L-glutamate (R00259, EC 2.3.1.1). Catalysed by amino-acid N-acetyltransferase: KZO11_15350; glutamate N-acetyltransferase / amino-acid N-acetyltransferase: argJ (KZO11_05245); N-acetylglutamate synthase: KZO11_24945.
Step 2: N-Acetyl-L-glutamate => N-Acetyl-L-glutamate 5-phosphate. ATP + N-Acetyl-L-glutamate <=> ADP + N-Acetyl-L-glutamate 5-phosphate (R02649, EC 2.7.2.8). Catalysed by acetylglutamate kinase: argB (KZO11_05240).
Step 3: N-Acetyl-L-glutamate 5-phosphate => N-Acetyl-L-glutamate 5-semialdehyde. N-Acetyl-L-glutamate 5-semialdehyde + Orthophosphate + NADP+ <=> N-Acetyl-L-glutamate 5-phosphate + NADPH + H+ (R03443, EC 1.2.1.38). Catalysed by N-acetyl-gamma-glutamyl-phosphate reductase: argC (KZO11_05250).
Step 4: N-Acetyl-L-glutamate 5-semialdehyde => N-Acetylornithine. N-Acetylornithine + 2-Oxoglutarate <=> N-Acetyl-L-glutamate 5-semialdehyde + L-Glutamate (R02283, EC 2.6.1.11). Catalysed by acetylornithine/N-succinyldiaminopimelate aminotransferase: KZO11_05235.
Step 5: N-Acetylornithine => L-Ornithine. N-Acetylornithine + L-Glutamate <=> L-Ornithine + N-Acetyl-L-glutamate (R02282, EC 2.3.1.35). Catalysed by glutamate N-acetyltransferase / amino-acid N-acetyltransferase: argJ.

[Reaction sequence 7]
Step 1: D-Fructose 6-phosphate + D-Glyceraldehyde 3-phosphate <=> D-Erythrose 4-phosphate + D-Xylulose 5-phosphate (R01067, EC 2.2.1.1). Catalysed by transketolase: tkt (KZO11_07115), tkt (KZO11_11060), KZO11_33095, KZO11_35630, KZO11_35635.
Step 2: D-Erythrose 4-phosphate + D-Fructose 6-phosphate <=> Sedoheptulose 7-phosphate + D-Glyceraldehyde 3-phosphate. Sedoheptulose 7-phosphate + D-Glyceraldehyde 3-phosphate <=> D-Erythrose 4-phosphate + D-Fructose 6-phosphate (R08575, EC 2.2.1.2). Catalysed by transaldolase: tal (KZO11_07120).
Step 3: Sedoheptulose 7-phosphate + D-Glyceraldehyde 3-phosphate <=> D-Ribose 5-phosphate + D-Xylulose 5-phosphate (R01641, EC 2.2.1.1). Catalysed by transketolase: tkt, KZO11_33095, KZO11_35630, KZO11_35635.
Step 4: D-Xylulose 5-phosphate <=> D-Ribulose 5-phosphate. D-Ribulose 5-phosphate <=> D-Xylulose 5-phosphate (R01529, EC 5.1.3.1). Catalysed by ribulose-phosphate 3-epimerase: rpe (KZO11_04700).
Step 5: D-Ribulose 5-phosphate <=> D-Ribose 5-phosphate. D-Ribose 5-phosphate <=> D-Ribulose 5-phosphate (R01056, EC 5.3.1.6). Catalysed by ribose 5-phosphate isomerase B: KZO11_11020.

[Reaction sequence 8]
Step 1: 3-Phospho-D-glycerate <=> 3-Phosphonooxypyruvate. 3-Phospho-D-glycerate + NAD+ <=> 3-Phosphonooxypyruvate + NADH + H+ (R01513, EC 1.1.1.95). Catalysed by D-3-phosphoglycerate dehydrogenase / 2-oxoglutarate reductase: serA (KZO11_27020), KZO11_37440.
Step 2: 3-Phosphonooxypyruvate <=> O-Phospho-L-serine. O-Phospho-L-serine + 2-Oxoglutarate <=> 3-Phosphonooxypyruvate + L-Glutamate (R04173, EC 2.6.1.52). Catalysed by phosphoserine aminotransferase: serC (KZO11_21210).
Step 3: O-Phospho-L-serine => L-Serine. O-Phospho-L-serine + H2O <=> L-Serine + Orthophosphate (R00582, EC 3.1.3.3). Catalysed by phosphoserine phosphatase: serB (KZO11_06565).

[Reaction sequence 9]
Step 1: Oxaloacetate + Acetyl-CoA => Citrate. Citrate + CoA <=> Acetyl-CoA + H2O + Oxaloacetate (R00351, EC 2.3.3.1). Catalysed by citrate synthase: KZO11_11495, KZO11_21435, KZO11_28645, KZO11_28650.
Step 2: Citrate => Isocitrate. Citrate <=> cis-Aconitate + H2O (R01325, EC 4.2.1.3). Catalysed by aconitate hydratase A / 2-methylisocitrate dehydratase: acnA (KZO11_29790). Then: Isocitrate <=> cis-Aconitate + H2O (R01900, EC 4.2.1.3). Catalysed by aconitate hydratase A / 2-methylisocitrate dehydratase: acnA. Alternatively: Citrate <=> Isocitrate (R01324, EC 4.2.1.3). Catalysed by aconitate hydratase A / 2-methylisocitrate dehydratase: acnA.
Step 3: Isocitrate => 2-Oxoglutarate. Isocitrate + NADP+ <=> Oxalosuccinate + NADPH + H+ (R01899, EC 1.1.1.42). Catalysed by isocitrate dehydrogenase: KZO11_31300. Then: Oxalosuccinate <=> 2-Oxoglutarate + CO2 (R00268, EC 1.1.1.42). Catalysed by isocitrate dehydrogenase: KZO11_31300. Alternatively: Isocitrate + NADP+ <=> 2-Oxoglutarate + CO2 + NADPH + H+ (R00267, EC 1.1.1.42). Catalysed by isocitrate dehydrogenase: KZO11_31300.

[Reaction sequence 10]
Step 1: L-Glutamate => L-Glutamyl 5-phosphate. ATP + L-Glutamate <=> ADP + L-Glutamyl 5-phosphate (R00239, EC 2.7.2.11). Catalysed by glutamate 5-kinase: proB (KZO11_10780).
Step 2: L-Glutamyl 5-phosphate => L-Glutamate 5-semialdehyde. L-Glutamate 5-semialdehyde + Orthophosphate + NADP+ <=> L-Glutamyl 5-phosphate + NADPH + H+ (R03313, EC 1.2.1.41). Catalysed by glutamate-5-semialdehyde dehydrogenase: KZO11_10770.
Step 3: L-Glutamate 5-semialdehyde => (S)-1-Pyrroline-5-carboxylate. L-Glutamate 5-semialdehyde <=> (S)-1-Pyrroline-5-carboxylate + H2O (R03314). Non-enzymatic.
Step 4: (S)-1-Pyrroline-5-carboxylate => L-Proline. L-Proline + NADP+ <=> (S)-1-Pyrroline-5-carboxylate + NADPH + H+ (R01251, EC 1.5.1.2). Catalysed by pyrroline-5-carboxylate reductase: proC (KZO11_15220).

[Reaction sequence 11]
Step 1: Carbamoyl phosphate + L-Ornithine => L-Citrulline. Carbamoyl phosphate + L-Ornithine <=> Orthophosphate + L-Citrulline (R01398, EC 2.1.3.3). Catalysed by ornithine carbamoyltransferase: argF (KZO11_29135), KZO11_35520.
Step 2: L-Citrulline + L-Aspartate => N-(L-Arginino)succinate. ATP + L-Citrulline + L-Aspartate <=> AMP + Diphosphate + N-(L-Arginino)succinate (R01954, EC 6.3.4.5). Catalysed by argininosuccinate synthase: KZO11_05220.
Step 3: N-(L-Arginino)succinate => L-Arginine + Fumarate. N-(L-Arginino)succinate <=> Fumarate + L-Arginine (R01086, EC 4.3.2.1). Catalysed by argininosuccinate lyase: argH (KZO11_05215).

[Reaction sequence 12]
Step 1: L-Serine + L-Homocysteine => L-Cystathionine. L-Serine + L-Homocysteine <=> L-Cystathionine + H2O (R01290, EC 4.2.1.22). Catalysed by cystathionine beta-synthase: KZO11_13645.
Step 2: L-Cystathionine => L-Cysteine. L-Cystathionine + H2O <=> L-Cysteine + Ammonia + 2-Oxobutanoate (R01001, EC 4.4.1.1). Catalysed by cystathionine gamma-lyase: KZO11_17900.

[Reaction sequence 13 (genes listed for only part of it)]
Step 1: Phosphoenolpyruvate + D-Erythrose 4-phosphate => 2-Dehydro-3-deoxy-D-arabino-heptonate 7-phosphate. Phosphoenolpyruvate + D-Erythrose 4-phosphate + H2O <=> 2-Dehydro-3-deoxy-D-arabino-heptonate 7-phosphate + Orthophosphate (R01826, EC 2.5.1.54). Catalysed by 3-deoxy-7-phosphoheptulonate synthase: KZO11_08145.
Step 2: 2-Dehydro-3-deoxy-D-arabino-heptonate 7-phosphate => 3-Dehydroquinate. 2-Dehydro-3-deoxy-D-arabino-heptonate 7-phosphate <=> 3-Dehydroquinate + Orthophosphate (R03083, EC 4.2.3.4). Catalysed by shikimate kinase / 3-dehydroquinate synthase: aroB (KZO11_04820).
Step 3: 3-Dehydroquinate => 3-Dehydroshikimate. 3-Dehydroquinate <=> 3-Dehydroshikimate + H2O (R03084, EC 4.2.1.10). Catalysed by 3-dehydroquinate dehydratase II: KZO11_04815.
Step 4: 3-Dehydroshikimate => Shikimate. Reaction R02413.
Step 5: Shikimate => Shikimate 3-phosphate. ATP + Shikimate <=> ADP + Shikimate 3-phosphate (R02412, EC 2.7.1.71). Catalysed by shikimate kinase / 3-dehydroquinate synthase: aroB.
Step 6: Shikimate 3-phosphate => 5-O-(1-Carboxyvinyl)-3-phosphoshikimate. Phosphoenolpyruvate + Shikimate 3-phosphate <=> Orthophosphate + 5-O-(1-Carboxyvinyl)-3-phosphoshikimate (R03460, EC 2.5.1.19). Catalysed by 3-phosphoshikimate 1-carboxyvinyltransferase: aroA (KZO11_25385), aroA (KZO11_27965).
Step 7: 5-O-(1-Carboxyvinyl)-3-phosphoshikimate => Chorismate. 5-O-(1-Carboxyvinyl)-3-phosphoshikimate <=> Chorismate + Orthophosphate (R01714, EC 4.2.3.5). Catalysed by chorismate synthase: aroC (KZO11_04825).

[Reaction sequence 14]
Step 1: Chorismate => Anthranilate. Chorismate + Ammonia <=> Anthranilate + Pyruvate + H2O (R00985, EC 4.1.3.27). Catalysed by anthranilate synthase component I: KZO11_07750. Alternatively: Chorismate + L-Glutamine <=> Anthranilate + Pyruvate + L-Glutamate (R00986, EC 4.1.3.27). Catalysed by anthranilate synthase component I: KZO11_07750.
Step 2: Anthranilate => N-(5-Phospho-D-ribosyl)anthranilate. N-(5-Phospho-D-ribosyl)anthranilate + Diphosphate <=> Anthranilate + 5-Phospho-alpha-D-ribose 1-diphosphate (R01073, EC 2.4.2.18). Catalysed by anthranilate phosphoribosyltransferase: trpD (KZO11_08275).
Step 3: N-(5-Phospho-D-ribosyl)anthranilate <=> 1-(2-Carboxyphenylamino)-1-deoxy-D-ribulose 5-phosphate (R03509, EC 5.3.1.24). Catalysed by phosphoribosyl isomerase A: priA.
Step 4: 1-(2-Carboxyphenylamino)-1-deoxy-D-ribulose 5-phosphate => Indoleglycerol phosphate. 1-(2-Carboxyphenylamino)-1-deoxy-D-ribulose 5-phosphate <=> Indoleglycerol phosphate + CO2 + H2O (R03508, EC 4.1.1.48). Catalysed by indole-3-glycerol phosphate synthase: trpC (KZO11_07730).
Step 5: Indoleglycerol phosphate => L-Tryptophan. L-Serine + Indoleglycerol phosphate <=> L-Tryptophan + D-Glyceraldehyde 3-phosphate + H2O (R02722, EC 4.2.1.20). Catalysed by tryptophan synthase alpha chain: trpA (KZO11_07715); tryptophan synthase beta chain: trpB (KZO11_07720).

[Reaction sequence 15]
Step 1: Chorismate <=> Prephenate (R01715, EC 5.4.99.5). Catalysed by chorismate mutase: KZO11_07530; chorismate mutase: KZO11_23105; chorismate mutase: aroH (KZO11_06310).
Step 2: Prephenate => Phenylpyruvate. Prephenate <=> Phenylpyruvate + H2O + CO2 (R01373, EC 4.2.1.51). Catalysed by prephenate dehydratase: pheA (KZO11_17750).
Step 3: Phenylpyruvate => L-Phenylalanine. L-Phenylalanine + 2-Oxoglutarate <=> Phenylpyruvate + L-Glutamate (R00694, EC 2.6.1.1, 2.6.1.9). Catalysed by aspartate aminotransferase: KZO11_22470; histidinol-phosphate aminotransferase: cobC, KZO11_07820, hisC.

[Reaction sequence 16]
Step 1: Chorismate => Prephenate. Reaction R01715 (KZO11_07530, KZO11_23105, aroH), as in step 1 of reaction sequence 15.
Step 2: Prephenate => 3-(4-Hydroxyphenyl)pyruvate. Prephenate + NAD+ <=> 3-(4-Hydroxyphenyl)pyruvate + CO2 + NADH + H+ (R01728, EC 1.3.1.12). Catalysed by prephenate dehydrogenase: KZO11_06305.
Step 3: 3-(4-Hydroxyphenyl)pyruvate => L-Tyrosine. L-Tyrosine + 2-Oxoglutarate <=> 3-(4-Hydroxyphenyl)pyruvate + L-Glutamate (R00734, EC 2.6.1.1, 2.6.1.9). Catalysed by aspartate aminotransferase: KZO11_22470; histidinol-phosphate aminotransferase: cobC, KZO11_07820, hisC.

[Reaction sequence 17 (genes listed for only part of it)]
Step 1: Pyruvate => (R)-2-Methylmalate. Reaction R07399.
Step 2: (R)-2-Methylmalate => 2-Methylmaleate. (R)-2-Methylmalate <=> 2-Methylmaleate + H2O (R03896, EC 4.2.1.35). Catalysed by 3-isopropylmalate/(R)-2-methylmalate dehydratase large subunit: leuC (KZO11_27410); 3-isopropylmalate/(R)-2-methylmalate dehydratase small subunit: leuD (KZO11_27415).
Step 3: 2-Methylmaleate => D-erythro-3-Methylmalate. 2-Methylmaleate + H2O <=> D-erythro-3-Methylmalate (R03898, EC 4.2.1.35). Catalysed by 3-isopropylmalate/(R)-2-methylmalate dehydratase large subunit: leuC; 3-isopropylmalate/(R)-2-methylmalate dehydratase small subunit: leuD.
Step 4: D-erythro-3-Methylmalate => 2-Oxobutanoate. 2-Oxobutanoate + CO2 + NADH + H+ <=> D-erythro-3-Methylmalate + NAD+ (R00994, EC 1.1.1.85). Catalysed by 3-isopropylmalate dehydrogenase: KZO11_27075.

[Reaction sequence 18 (genes listed for only part of it)]
Step 1: D-Ribulose 5-phosphate + Formaldehyde <=> D-arabino-Hex-3-ulose 6-phosphate. Reaction R05338.
Step 2: D-arabino-Hex-3-ulose 6-phosphate <=> D-Fructose 6-phosphate. Reaction R05339.
Step 3: D-Fructose 6-phosphate <=> D-Fructose 1,6-bisphosphate. ATP + D-Fructose 6-phosphate <=> ADP + D-Fructose 1,6-bisphosphate (R00756, EC 2.7.1.11). Catalysed by ATP-dependent phosphofructokinase / diphosphate-dependent phosphofructokinase: KZO11_03555, KZO11_26470.
Step 4: D-Fructose 1,6-bisphosphate <=> D-Glyceraldehyde 3-phosphate. D-Fructose 1,6-bisphosphate <=> Glycerone phosphate + D-Glyceraldehyde 3-phosphate (R01068, EC 4.1.2.13). Catalysed by fructose-bisphosphate aldolase, class II: fbaA (KZO11_19230), KZO11_37170.

[Further reactions]
* L-Threonine => 2-Oxobutanoate. L-Threonine <=> 2-Oxobutanoate + Ammonia (R00996, EC 4.3.1.19). Catalysed by threonine dehydratase: ilvA (KZO11_23915).
* L-Methionine => S-Adenosyl-L-methionine. Orthophosphate + Diphosphate + S-Adenosyl-L-methionine <=> ATP + L-Methionine + H2O (R00177, EC 2.5.1.6). Catalysed by S-adenosylmethionine synthetase: metK (KZO11_04725), KZO11_35695.
* O-Phospho-L-homoserine => L-Threonine. O-Phospho-L-homoserine + H2O <=> L-Threonine + Orthophosphate (R01466, EC 4.2.3.1). Catalysed by threonine synthase: thrC (KZO11_20540), thrC (KZO11_26115).
* L-Arogenate => L-Phenylalanine. L-Arogenate <=> L-Phenylalanine + H2O + CO2 (R00691, EC 4.2.1.51). Catalysed by prephenate dehydratase: pheA.
* D-Ribose 5-phosphate => 5-Phospho-alpha-D-ribose 1-diphosphate. ATP + D-Ribose 5-phosphate <=> AMP + 5-Phospho-alpha-D-ribose 1-diphosphate (R01049, EC 2.7.6.1). Catalysed by ribose-phosphate pyrophosphokinase: KZO11_13945.
* L-Aspartate 4-semialdehyde => L-2,4-Diaminobutanoate. L-Glutamate + L-Aspartate 4-semialdehyde <=> 2-Oxoglutarate + L-2,4-Diaminobutanoate (R06977, EC 2.6.1.76). Catalysed by diaminobutyrate-2-oxoglutarate transaminase: ectB (KZO11_06860), KZO11_28465.
* 3-Methyl-2-oxobutanoic acid => alpha-Isopropylmalate. alpha-Isopropylmalate + CoA <=> Acetyl-CoA + 3-Methyl-2-oxobutanoic acid + H2O (R01213, EC 2.3.3.13). Catalysed by 2-isopropylmalate synthase: leuA (KZO11_10490), cimA (KZO11_27095).
* alpha-Isopropylmalate => (2R,3S)-3-Isopropylmalate. (2R,3S)-3-Isopropylmalate <=> alpha-Isopropylmalate (R10170, EC 4.2.1.33). Catalysed by 3-isopropylmalate/(R)-2-methylmalate dehydratase large subunit: leuC; 3-isopropylmalate/(R)-2-methylmalate dehydratase small subunit: leuD.
* (2R,3S)-3-Isopropylmalate => 4-Methyl-2-oxopentanoate. (2R,3S)-3-Isopropylmalate + NAD+ <=> 4-Methyl-2-oxopentanoate + CO2 + NADH + H+ (R10052, EC 1.1.1.85). Catalysed by 3-isopropylmalate dehydrogenase: KZO11_27075.
* L-Aspartate <=> Oxaloacetate. L-Aspartate + 2-Oxoglutarate <=> Oxaloacetate + L-Glutamate (R00355, EC 2.6.1.1). Catalysed by aspartate aminotransferase: KZO11_22470.
* L-Aspartate => L-Alanine. L-Aspartate <=> L-Alanine + CO2 (R00397, EC 4.1.1.12). Catalysed by aspartate 4-decarboxylase: KZO11_12075.
* L-Aspartate => L-Asparagine. ATP + L-Aspartate + L-Glutamine + H2O <=> AMP + Diphosphate + L-Asparagine + L-Glutamate (R00578, EC 6.3.5.4). Catalysed by asparagine synthase (glutamine-hydrolysing): KZO11_08725, asnB (KZO11_35660).
* L-Glutamate => L-Glutamine. ATP + L-Glutamate + Ammonia <=> ADP + Orthophosphate + L-Glutamine (R00253, EC 6.3.1.2). Catalysed by glutamine synthetase: KZO11_02600, glnA (KZO11_08510), KZO11_08575, glnA (KZO11_08775).
* L-Glutamine => L-Glutamate. 2 L-Glutamate + NADP+ <=> L-Glutamine + 2-Oxoglutarate + NADPH + H+ (R00114, EC 1.4.1.13). Catalysed by glutamate synthase (NADPH) large chain: gltB (KZO11_07660); glutamate synthase (NADPH) small chain: KZO11_07655.
* L-Threonine <=> Glycine. L-Threonine <=> Glycine + Acetaldehyde (R00751, EC 4.1.2.48). Catalysed by threonine aldolase: KZO11_02295.
* Glycine <=> L-Serine. 5,10-Methylenetetrahydrofolate + Glycine + H2O <=> Tetrahydrofolate + L-Serine (R00945, EC 2.1.2.1). Catalysed by glycine hydroxymethyltransferase: KZO11_26165, KZO11_26760.
* L-Serine => Pyruvate. L-Serine <=> Pyruvate + Ammonia (R00220, EC 4.3.1.17, 4.3.1.19). Catalysed by L-serine dehydratase: KZO11_26755; threonine dehydratase: ilvA.
* 2-Oxoglutarate <=> L-Glutamate. L-Alanine + 2-Oxoglutarate <=> Pyruvate + L-Glutamate (R00258, EC 2.6.1.2). Catalysed by alanine-synthesizing transaminase: KZO11_07315, KZO11_24015.
* (S)-1-Pyrroline-5-carboxylate => L-Proline. L-Proline + NAD+ <=> (S)-1-Pyrroline-5-carboxylate + NADH + H+ (R01248, EC 1.5.1.2). Catalysed by pyrroline-5-carboxylate reductase: proC.
* L-Histidinol => L-Histidine. L-Histidinol + 2 NAD+ + H2O <=> L-Histidine + 2 NADH + 2 H+ (R01158, EC 1.1.1.23). Catalysed by histidinol dehydrogenase: hisD.
* L-Leucine <=> 4-Methyl-2-oxopentanoate. L-Leucine + 2-Oxoglutarate <=> 4-Methyl-2-oxopentanoate + L-Glutamate (R01090, EC 2.6.1.42). Catalysed by branched-chain amino acid aminotransferase: KZO11_05070, KZO11_27080.

This pathway is Biosynthesis of amino acids - Streptomyces anulatus.
KEGG pathway sanl01230
Class: Pathway map

[Modules complete in this genome]
* Valine/isoleucine biosynthesis, pyruvate => valine / 2-oxobutanoate => isoleucine (M00019)
* Serine biosynthesis, glycerate-3P => serine (M00020)
* Histidine biosynthesis, PRPP => histidine (M00026)
* Ornithine biosynthesis, glutamate => ornithine (M00028)
* Ectoine biosynthesis, aspartate => ectoine (M00033)
* Cysteine biosynthesis, homocysteine + serine => cysteine (M00338)
* Citrate cycle, first carbon oxidation, oxaloacetate => 2-oxoglutarate (M00010)
* Glycolysis, core module involving three-carbon compounds (M00002)
* PRPP biosynthesis, ribose-5P => PRPP (M00005)
* Pentose phosphate pathway, non-oxidative phase, fructose-6P => ribose-5P (M00007)
* Proline biosynthesis, glutamate => proline (M00015)
* Lysine biosynthesis, succinyl-DAP pathway, aspartate => lysine (M00016)
* Methionine biosynthesis, aspartate => homoserine => methionine (M00017)
* Threonine biosynthesis, aspartate => homoserine => threonine (M00018)
* Isoleucine biosynthesis, threonine => 2-oxobutanoate => isoleucine (M00570)
* Leucine biosynthesis, 2-oxoisovalerate => 2-oxoisocaproate (M00432)
* Arginine biosynthesis, ornithine => arginine (M00844)
